KBase model GCF_000021925.1: Oxidative Phosphorylation
Organism: Desulfitobacterium hafniense DCB-2
17 reactions and 95 genes.
The model file names no subsystems; reactions are grouped by the subsystem or pathway that their identifiers have in BiGG, VMH, KEGG or MetaCyc, so a group may be only a fragment of its pathway.

- 2 H+ [cytosol] + H2 [cytosol] + Ubiquinone-8 [cytosol] → 2 H+ [extracellular space] + Ubiquinol-8 [cytosol]. hydrogenase (ubiquinone-8: 2 protons) (EC 1.18.99.1), encoded by (DHAF_RS16800 and DHAF_RS13720 and DHAF_RS16805 and DHAF_RS13725 and DHAF_RS16315 and DHAF_RS04045) or (DHAF_RS06565 and DHAF_RS16810 and DHAF_RS21410 and DHAF_RS21415 and DHAF_RS21390 and DHAF_RS04040 and DHAF_RS13715).
- FADH2 + Ubiquinone-8 → FAD + H+ + Ubiquinol-8 in the cytosol. succinate dehyrdogenase, encoded by (DHAF_RS03750 and DHAF_RS03755) or DHAF_RS03745.
- Formate [cytosol] + 3 H+ [cytosol] + Ubiquinone-8 [cytosol] → CO2 [cytosol] + 2 H+ [extracellular space] + Ubiquinol-8 [cytosol]. formate dehydrogenase (quinone-8: 2 protons) (EC 1.2.2.1), encoded by DHAF_RS21325 and DHAF_RS21315 and DHAF_RS15715 and DHAF_RS21330 and DHAF_RS23065 and DHAF_RS21965 and DHAF_RS21320.
- H+ [cytosol] + (CH3)3NO [cytosol] + 2-Demethylmenaquinol 8 [extracellular space] ⇌ H2O [cytosol] + (CH3)3N [cytosol] + 2-Demethylmenaquinone 8 [extracellular space]. Trimethylamine N-oxide reductase (demethylmenaquinol 8), encoded by DHAF_RS02960 and DHAF_RS02750 and DHAF_RS09305.
- H+ + (CH3)3NO + Menaquinol 8 ⇌ H2O + (CH3)3N + Menaquinone 8 in the cytosol. Trimethylamine N-oxide reductase (menaquinol 8), encoded by DHAF_RS11575 and DHAF_RS11645 and DHAF_RS00660 and DHAF_RS12710 and DHAF_RS02820 and DHAF_RS07980 and DHAF_RS17320 and DHAF_RS06400 and DHAF_RS01520 and DHAF_RS11570 and DHAF_RS23435 and DHAF_RS06405 and DHAF_RS09680 and DHAF_RS19505 and DHAF_RS08120 and DHAF_RS11610 and DHAF_RS02810 and DHAF_RS23425 and DHAF_RS19500 and DHAF_RS02495 and DHAF_RS22815 and DHAF_RS06410 and DHAF_RS12705 and DHAF_RS23440 and DHAF_RS23420 and DHAF_RS09685 and DHAF_RS06425 and DHAF_RS11595 and DHAF_RS09725 and DHAF_RS06415 and DHAF_RS12700 and DHAF_RS11635 and DHAF_RS09690 and DHAF_RS11620 and DHAF_RS01530 and DHAF_RS11590 and DHAF_RS09715 and DHAF_RS11585 and DHAF_RS17325 and DHAF_RS23430 and DHAF_RS11625 and DHAF_RS16765 and DHAF_RS22810 and DHAF_RS23385 and DHAF_RS07970 and DHAF_RS02815 and DHAF_RS23415 and DHAF_RS22830 and DHAF_RS08115 and DHAF_RS15710 and DHAF_RS11630 and DHAF_RS08155 and DHAF_RS09720 and DHAF_RS17315 and DHAF_RS23390 and DHAF_RS01525 and DHAF_RS22820 and DHAF_RS11650 and DHAF_RS11580 and DHAF_RS02470 and DHAF_RS00655 and DHAF_RS23395.
- H+ + (CH3)3NO + 2-Demethylmenaquinol 8 ⇌ H2O + (CH3)3N + 2-Demethylmenaquinone 8 in the cytosol. Trimethylamine N-oxide reductase (demethylmenaquinol 8), encoded by DHAF_RS11575 and DHAF_RS11645 and DHAF_RS00660 and DHAF_RS12710 and DHAF_RS02820 and DHAF_RS07980 and DHAF_RS06400 and DHAF_RS17320 and DHAF_RS01520 and DHAF_RS11570 and DHAF_RS23435 and DHAF_RS09680 and DHAF_RS06405 and DHAF_RS19505 and DHAF_RS08120 and DHAF_RS11610 and DHAF_RS23425 and DHAF_RS02810 and DHAF_RS19500 and DHAF_RS02495 and DHAF_RS06410 and DHAF_RS22815 and DHAF_RS12705 and DHAF_RS23440 and DHAF_RS11595 and DHAF_RS09685 and DHAF_RS23420 and DHAF_RS06425 and DHAF_RS11635 and DHAF_RS09725 and DHAF_RS12700 and DHAF_RS06415 and DHAF_RS09690 and DHAF_RS11620 and DHAF_RS01530 and DHAF_RS11590 and DHAF_RS09715 and DHAF_RS11585 and DHAF_RS17325 and DHAF_RS23430 and DHAF_RS11625 and DHAF_RS07970 and DHAF_RS16765 and DHAF_RS23385 and DHAF_RS22810 and DHAF_RS02815 and DHAF_RS23415 and DHAF_RS08115 and DHAF_RS22830 and DHAF_RS15710 and DHAF_RS11630 and DHAF_RS08155 and DHAF_RS09720 and DHAF_RS17315 and DHAF_RS23390 and DHAF_RS22820 and DHAF_RS01525 and DHAF_RS11650 and DHAF_RS00655 and DHAF_RS02470 and DHAF_RS11580 and DHAF_RS23395.
- H+ [cytosol] + (CH3)3NO [cytosol] + Menaquinol 8 [extracellular space] ⇌ H2O [cytosol] + (CH3)3N [cytosol] + Menaquinone 8 [extracellular space]. Trimethylamine N-oxide reductase (menaquinol 8), encoded by DHAF_RS02960 and DHAF_RS02750 and DHAF_RS09305.
- NADH + H+ + 2-Demethylmenaquinone 8 → NAD + 2-Demethylmenaquinol 8 in the cytosol. quinone reductase (EC 1.6.5.2, 1.6.5.3), encoded by DHAF_RS04285 and DHAF_RS01340.
- DMSO + 2-Demethylmenaquinol 8 ⇌ H2O + Methyl sulfide + 2-Demethylmenaquinone 8 in the cytosol. Dimethyl sulfoxide reductase (Demethylmenaquinol 8), encoded by DHAF_RS11575 and DHAF_RS11645 and DHAF_RS00660 and DHAF_RS12710 and DHAF_RS02820 and DHAF_RS07980 and DHAF_RS17320 and DHAF_RS01520 and DHAF_RS06400 and DHAF_RS11570 and DHAF_RS23435 and DHAF_RS09680 and DHAF_RS06405 and DHAF_RS19505 and DHAF_RS08120 and DHAF_RS11610 and DHAF_RS02810 and DHAF_RS23425 and DHAF_RS19500 and DHAF_RS02495 and DHAF_RS22815 and DHAF_RS06410 and DHAF_RS12705 and DHAF_RS23440 and DHAF_RS06425 and DHAF_RS09685 and DHAF_RS23420 and DHAF_RS11595 and DHAF_RS09725 and DHAF_RS06415 and DHAF_RS12700 and DHAF_RS11635 and DHAF_RS09690 and DHAF_RS11620 and DHAF_RS01530 and DHAF_RS09715 and DHAF_RS11590 and DHAF_RS11585 and DHAF_RS17325 and DHAF_RS23430 and DHAF_RS11625 and DHAF_RS16765 and DHAF_RS23385 and DHAF_RS22810 and DHAF_RS07970 and DHAF_RS02815 and DHAF_RS23415 and DHAF_RS08115 and DHAF_RS22830 and DHAF_RS15710 and DHAF_RS11630 and DHAF_RS08155 and DHAF_RS09720 and DHAF_RS17315 and DHAF_RS23390 and DHAF_RS01525 and DHAF_RS22820 and DHAF_RS11650 and DHAF_RS11580 and DHAF_RS02470 and DHAF_RS00655 and DHAF_RS23395.
- DMSO + Menaquinol 8 ⇌ H2O + Methyl sulfide + Menaquinone 8 in the cytosol. Dimethyl sulfoxide reductase (Menaquinol 8), encoded by DHAF_RS11575 and DHAF_RS02470 and DHAF_RS11645 and DHAF_RS00660 and DHAF_RS12710 and DHAF_RS02820 and DHAF_RS07980 and DHAF_RS06400 and DHAF_RS17320 and DHAF_RS01520 and DHAF_RS11570 and DHAF_RS23435 and DHAF_RS06405 and DHAF_RS09680 and DHAF_RS19505 and DHAF_RS08120 and DHAF_RS11610 and DHAF_RS02810 and DHAF_RS23425 and DHAF_RS19500 and DHAF_RS02495 and DHAF_RS22815 and DHAF_RS06410 and DHAF_RS12705 and DHAF_RS23440 and DHAF_RS23420 and DHAF_RS09685 and DHAF_RS06425 and DHAF_RS11595 and DHAF_RS11635 and DHAF_RS06415 and DHAF_RS09725 and DHAF_RS12700 and DHAF_RS09690 and DHAF_RS11620 and DHAF_RS01530 and DHAF_RS11590 and DHAF_RS09715 and DHAF_RS11585 and DHAF_RS17325 and DHAF_RS23430 and DHAF_RS11625 and DHAF_RS16765 and DHAF_RS22810 and DHAF_RS23385 and DHAF_RS07970 and DHAF_RS02815 and DHAF_RS23415 and DHAF_RS08115 and DHAF_RS22830 and DHAF_RS15710 and DHAF_RS11630 and DHAF_RS08155 and DHAF_RS09720 and DHAF_RS17315 and DHAF_RS23390 and DHAF_RS01525 and DHAF_RS22820 and DHAF_RS11650 and DHAF_RS11580 and DHAF_RS00655 and DHAF_RS23395.
- NADH + H+ + Menaquinone 8 → NAD + Menaquinol 8 in the cytosol. NADH dehydrogenase (menaquinone-8 & 0 protons) (EC 1.6.5.3), encoded by DHAF_RS04285 and DHAF_RS01340.
- 2 H+ [cytosol] + Nitrate [cytosol] + Menaquinol 8 [cytosol] ⇌ H2O [cytosol] + 2 H+ [extracellular space] + Nitrite [cytosol] + Menaquinone 8 [cytosol]. Nitrate reductase (Menaquinol-8), encoded by DHAF_RS06460.
- 2 H+ [cytosol] + H2 [cytosol] + Menaquinone 8 [cytosol] → 2 H+ [extracellular space] + Menaquinol 8 [cytosol]. Hydrogenase (menaquinone8: 2 protons) (EC 1.18.99.1), encoded by DHAF_RS16800 and DHAF_RS13720 and DHAF_RS16805 and DHAF_RS16315 and DHAF_RS13725 and DHAF_RS04045.
- 0.5 O2 [cytosol] + 2 H+ [cytosol] + Menaquinol 8 [cytosol] → H2O [cytosol] + 2 H+ [extracellular space] + Menaquinone 8 [cytosol]. cytochrome oxidase bd (menaquinol-8: 2 protons), encoded by DHAF_RS06565 or DHAF_RS06570 or DHAF_RS03745.
- 2 H+ [cytosol] + H2 [cytosol] + 2-Demethylmenaquinone 8 [cytosol] → 2 H+ [extracellular space] + 2-Demethylmenaquinol 8 [cytosol]. Hydrogenase (Demethylmenaquinone-8: 2 protons) (EC 1.18.99.1), encoded by DHAF_RS16800 and DHAF_RS13720 and DHAF_RS16805 and DHAF_RS13725 and DHAF_RS16315 and DHAF_RS04045.
- 2 H+ [cytosol] + Nitrate [cytosol] + Ubiquinol-8 [cytosol] → H2O [cytosol] + 2 H+ [extracellular space] + Nitrite [cytosol] + Ubiquinone-8 [cytosol]. Nitrate reductase (Ubiquinol-8) (EC 1.7.99.4), encoded by DHAF_RS06460 or (DHAF_RS06450 and DHAF_RS06465).
- crotonobetaine + Carnitinyl-CoA → Carnitine + crotonobetainyl-CoA in the cytosol. crotonobetainyl-CoA: carnitine CoA transferase, encoded by DHAF_RS05140.